ModelinRefCondition_pppg9 (SystemsBioinformatics/cbmpy): Fructose and mannose metabolism
Organism: an organism or community that the file does not name
3 reactions.
The model file names no subsystems; reactions are grouped by the subsystem or pathway that their identifiers have in BiGG, VMH, KEGG or MetaCyc, so a group may be only a fragment of its pathway.

1. GDP-L-fucose synthase, EC 1.1.1.271
   H+ + NADPH + GDP-4-dehydro-6-deoxy-D-mannose -> NADP+ + GDP-L-fucose  (cytosol)

2. D-Fructose 1-phosphate D-glyceraldehyde-3-phosphate-lyase, EC 4.1.2.13
   D-Fructose 1-phosphate <-> D-Glyceraldehyde + Dihydroxyacetone phosphate  (cytosol)

3. mannose-1-phosphate guanylyltransferase, EC 2.7.7.13
   H+ + GTP + D-Mannose 1-phosphate -> Diphosphate + GDP-D-mannose  (cytosol)